Carbon fixation in photosynthetic organisms in an organism or community that the file does not name
Subsystem of Nwino SBML fbc format (chaplenf/microBiome-v2.1), a genome-scale metabolic model of an organism or community that the file does not name. It holds 6 reactions and 10 genes.
The model file names no subsystems; reactions are grouped by the subsystem or pathway that their identifiers have in BiGG, VMH, KEGG or MetaCyc, so a group may be only a fragment of its pathway.

1. D-Fructose-6-phosphate D-erythrose-4-phosphate-lyase (rxn00548), EC 4.1.2.22
   Phosphate + H+ + D-fructose-6-phosphate <-> H2O + Acetylphosphate + D-Erythrose4-phosphate  (cytosol)
   Genes: peg__SBML_DOT__1225 [peg_._1225]

2. Sedoheptulose 1,7-bisphosphate D-glyceraldehyde-3-phosphate-lyase (rxn01334), EC 4.1.2.-, 4.1.2.13
   Sedoheptulose 1,7-bisphosphate <-> Glycerone-phosphate + D-Erythrose4-phosphate  (cytosol)
   Genes: peg__SBML_DOT__2295 [peg_._2295] or peg__SBML_DOT__2817 [peg_._2817]

3. D-Fructose 6-phosphate:D-glyceraldehyde-3-phosphate glycolaldehyde (rxn00785), EC 2.2.1.1
   D-fructose-6-phosphate + Glyceraldehyde3-phosphate <-> D-Xylulose5-phosphate + D-Erythrose4-phosphate  (cytosol)
   Genes: peg__SBML_DOT__2814 [peg_._2814]

4. ATP:D-ribulose-5-phosphate 1-phosphotransferase (rxn01111), EC 2.7.1.19
   ATP + D-Ribulose5-phosphate <-> ADP + D-Ribulose 1,5-bisphosphate  (cytosol)
   Genes: peg__SBML_DOT__2296 [peg_._2296]

5. D-Ribulose 1,5-bisphosphate carboxy-lyase (dimerizing) (rxn00018), EC 4.1.1.39
   20 H2O + O2 + 19 CO2 + 20 D-Ribulose 1,5-bisphosphate -> 40 H+ + 39 3-Phosphoglycerate + 2-Phosphoglycolate  (cytosol)
   Genes: (peg__SBML_DOT__1323 [peg_._1323] and peg__SBML_DOT__1324 [peg_._1324]) or (peg__SBML_DOT__2731 [peg_._2731] and peg__SBML_DOT__2732 [peg_._2732])

6. Sedoheptulose 1,7-bisphosphate 1-phosphohydrolase (rxn01345), EC 3.1.3.11, 3.1.3.37
   H2O + Sedoheptulose 1,7-bisphosphate -> Phosphate + H+ + Sedoheptulose7-phosphate  (cytosol)
   Genes: peg__SBML_DOT__1206 [peg_._1206]